One subsystem of 1512.0 (lanl/friendlyNets), a genome-scale metabolic model of [Clostridium] symbiosum: 7 reactions and 12 genes.
The model file names no subsystems; reactions are grouped by the subsystem or pathway that their identifiers have in BiGG, VMH, KEGG or MetaCyc, so a group may be only a fragment of its pathway.

- Oxaloacetate + H+ -> CO2 + Pyruvate in the cytosol. oxaloacetate carboxy-lyase (pyruvate-forming) (EC 1.1.1.38, 1.1.1.40, 4.1.1.112), encoded by BDF22977.1 or BDF23983.1 or BDF25460.1 or BDF23984.1.
- D-Lactate + NAD <-> NADH + Pyruvate + H+ in the cytosol. (R)-Lactate:NAD+ oxidoreductase (EC 1.1.1.28), encoded by BDF22284.1.
- ATP + Phosphate + Pyruvate -> PPi + AMP + Phosphoenolpyruvate + 2 H+ in the cytosol. ATP:pyruvate,phosphate phosphotransferase (EC 2.7.9.1), encoded by BDF24843.1.
- H2O + Acetylphosphate -> Phosphate + Acetate + H+ in the cytosol. Acetyl phosphate phosphohydrolase (EC 3.6.1.7), encoded by BDF22736.1.
- NADP + L-Malate -> NADPH + CO2 + Pyruvate in the cytosol. (S)-Malate:NADP+ oxidoreductase(oxaloacetate-decarboxylating) (EC 1.1.1.40), encoded by BDF24626.1.
- Acetyl-CoA + Formate -> CoA + Pyruvate in the cytosol. Acetyl-CoA:formate C-acetyltransferase (EC 2.3.1.54), encoded by BDF22895.1 or BDF25968.1 or BDF24736.1.
- (R)-S-Lactoylglutathione <-> GSH + 2-Oxopropanal in the cytosol. (R)-S-Lactoylglutathione methylglyoxal-lyase (isomerizing) (EC 4.4.1.5), encoded by BDF26300.1.

Genes: BDF22977.1, BDF23983.1, BDF25460.1, BDF23984.1, BDF22284.1, BDF24843.1, BDF22736.1, BDF24626.1, BDF22895.1, BDF25968.1, BDF24736.1, BDF26300.1

Subsystem: Pyruvate metabolism